Glycolysis / Gluconeogenesis in Microcystis aeruginosa (strain NIES-843)
Subsystem of Path2Models BMID000000141745, a genome-scale metabolic model of Microcystis aeruginosa (strain NIES-843). It holds 42 reactions and 73 genes.
The model assigns no subsystems; reactions are grouped by the KEGG pathway of their KEGG reaction, so a group may be only a fragment of its pathway. Arrows are two-way because the pipeline did not curate directions.

1. D-fructose-1,6-bisphosphate D-glyceraldehyde-3-phosphate-lyase (glycerone-phosphate-forming) (MNXR2184_i), EC 4.1.2.13
   D-fructofuranose 1,6-bisphosphate(4-) <-> D-glyceraldehyde 3-phosphate + glycerone phosphate  (intracellular)
   Genes: MAE_32470 or MetaCyc_GHO8_3269_MONOMER or MetaCyc_GHO8_4257_MONOMER or MetaCyc_GHO8_4867_MONOMER

2. D-glyceraldehyde-3-phosphate:NAD+ oxidoreductase (phosphorylating) (MNXR2549_i), EC 1.2.1.12, 1.2.1.13, 1.2.1.59
   H(+) + NADH(2-) + 3-phosphonato-D-glyceroyl phosphate(4-) <-> D-glyceraldehyde 3-phosphate + NAD(+) + phosphate  (intracellular)
   Genes: MAE_34890 or MAE_25030 or MetaCyc_GHO8_2519_MONOMER or MetaCyc_GHO8_3514_MONOMER

3. D-glyceraldehyde-3-phosphate aldose-ketose-isomerase (MNXR5115_i), EC 5.3.1.1
   glycerone phosphate <-> D-glyceraldehyde 3-phosphate  (intracellular)
   Genes: MAE_11290 or MetaCyc_GHO8_1131_MONOMER

4. D-glyceraldehyde-3-phosphate:NADP+ oxidoreductase (phosphorylating) (MNXR2550_i), EC 1.2.1.13, 1.2.1.59
   H(+) + 3-phosphonato-D-glyceroyl phosphate(4-) + NADPH <-> NADP(+) + D-glyceraldehyde 3-phosphate + phosphate  (intracellular)
   Genes: MAE_25030 or MAE_34890 or MetaCyc_GHO8_2519_MONOMER or MetaCyc_GHO8_3514_MONOMER

5. D-glyceraldehyde 3-phosphate:NADP+ oxidoreductase (MNXR6972_i), EC 1.2.1.9
   H2O + NADP(+) + D-glyceraldehyde 3-phosphate <-> 2 H(+) + 3-phospho-D-glycerate + NADPH  (intracellular)
   Genes: MetaCyc_GHO8_2519_MONOMER or MetaCyc_GHO8_3514_MONOMER

6. 2-Phospho-D-glycerate 2,3-phosphomutase (MNXR4195_i), EC 5.4.2.1, 5.4.2.4
   3-phospho-D-glycerate <-> 2-phospho-D-glycerate  (intracellular)
   Genes: MAE_05990 or MAE_13370 or MAE_32370 or MAE_52980 or MetaCyc_GHO8_600_MONOMER or MetaCyc_GHO8_1339_MONOMER or MetaCyc_GHO8_1340_MONOMER or MetaCyc_GHO8_3259_MONOMER

7. 2-phospho-D-glycerate hydro-lyase (phosphoenolpyruvate-forming) (MNXR1898_i), EC 4.2.1.11
   H2O + phosphoenolpyruvate <-> 2-phospho-D-glycerate  (intracellular)
   Genes: MAE_35090 or MetaCyc_GHO8_3534_MONOMER

8. ATP:3-phospho-D-glycerate 1-phosphotransferase (MNXR4189_i), EC 2.7.2.3
   3-phosphonato-D-glyceroyl phosphate(4-) + ADP <-> 3-phospho-D-glycerate + ATP  (intracellular)
   Genes: MAE_43670 or MetaCyc_GHO8_4401_MONOMER

9. Acetaldehyde:NADP+ oxidoreductase (MNXR658_i), EC 1.2.1.3, 1.2.1.4, 1.2.1.5
   H2O + NADP(+) + acetaldehyde <-> 2 H(+) + acetate + NADPH  (intracellular)
   Genes: MAE_01980

10. Acetaldehyde:NAD+ oxidoreductase (MNXR657_i), EC 1.17.1.4, 1.2.1.18, 1.2.1.19, 1.2.1.21, 1.2.1.22, 1.2.1.24, 1.2.1.28, 1.2.1.3, 1.2.1.31, 1.2.1.32, 1.2.1.36, 1.2.1.39, 1.2.1.41, 1.2.1.46, 1.2.1.47, 1.2.1.48, 1.2.1.5, 1.2.1.69, 1.2.1.8, 1.5.1.12
   H2O + acetaldehyde + NAD(+) <-> 2 H(+) + NADH(2-) + acetate  (intracellular)
   Genes: MAE_01980 or MetaCyc_GHO8_198_MONOMER

11. Acetate:CoA ligase (AMP-forming) (MNXR453_i), EC 6.2.1.1
   diphosphate(3-) + AMP + acetyl-CoA(4-) <-> CoA + acetate + ATP  (intracellular)
   Genes: MAE_59220 or MetaCyc_GHO8_3291_MONOMER or MetaCyc_GHO8_5970_MONOMER

12. Acetate:CoA ligase (ADP-forming) (MNXR9724_i), EC 6.2.1.13
   CoA + acetate + ATP <-> acetyl-CoA(4-) + ADP + phosphate  (intracellular)
   Genes: MAE_59220 or MetaCyc_GHO8_3291_MONOMER or MetaCyc_GHO8_5970_MONOMER

13. acetyl-CoA:enzyme N6-(dihydrolipoyl)lysine S-acetyltransferase (MNXR15075_i), EC 2.3.1.12
   dihydrolipoylprotein + acetyl-CoA(4-) <-> CoA + [Dihydrolipoyllysine-residue acetyltransferase] S-acetyldihydrolipoyllysine  (intracellular)
   Genes: MAE_59640 or MAE_05620 or MAE_44510 or MAE_50450

14. R03270 (MNXR59470_i), EC 1.2.4.1
   H(+) + [Dihydrolipoyllysine-residue acetyltransferase] S-acetyldihydrolipoyllysine + Thiamine diphosphate <-> 2-Hydroxyethyl-ThPP + Enzyme N6-(lipoyl)lysine  (intracellular)
   Genes: MAE_05620 or MAE_44510 or MAE_50450 or MAE_59640

15. pyruvate:thiamin diphosphate acetaldehydetransferase (decarboxylating) (MNXR59103_i), EC 1.2.4.1, 2.2.1.6, 4.1.1.1
   H(+) + H(+) + pyruvate + Thiamine diphosphate <-> CO(2) + 2-Hydroxyethyl-ThPP  (intracellular)
   Genes: MAE_05620 or MAE_44510 or MAE_06010 or MAE_48120 or MAE_50700 or MAE_50450 or MAE_59640 or MetaCyc_GHO8_4485_MONOMER or MetaCyc_GHO8_563_MONOMER

16. ATP:oxaloacetate carboxy-lyase (transphosphorylating;phosphoenolpyruvate-forming) (MNXR4383_i), EC 4.1.1.49
   CO(2) + ADP + phosphoenolpyruvate <-> ATP + oxaloacetate  (intracellular)
   Genes: MAE_06160 or MAE_38820 or MetaCyc_GHO8_617_MONOMER or MetaCyc_GHO8_3910_MONOMER

17. GTP:oxaloacetate carboxy-lyase (adding GTP;phosphoenolpyruvate-forming) (MNXR55831_i), EC 4.1.1.32
   H(+) + oxaloacetate + GTP <-> CO(2) + GDP(2-) + phosphoenolpyruvate  (intracellular)
   Genes: MAE_06160 or MAE_38820 or MetaCyc_GHO8_617_MONOMER or MetaCyc_GHO8_3910_MONOMER

18. pyruvate:ferredoxin 2-oxidoreductase (CoA-acetylating) (MNXR56605_i), EC 1.2.7.-, 1.2.7.1
   H(+) + CO(2) + reduced ferredoxin + acetyl-CoA(4-) <-> CoA + oxidized ferredoxin + pyruvate  (intracellular)
   Genes: MAE_05620 or MAE_44510 or MAE_50450 or MAE_59640 or MAE_38140

19. (S)-Lactate:NAD+ oxidoreductase (MNXR3215_i), EC 1.1.1.27
   H(+) + NADH(2-) + pyruvate <-> (S)-lactate + NAD(+)  (intracellular)
   Genes: MAE_05340 or MetaCyc_GHO8_535_MONOMER

20. ethanol:NAD+ oxidoreductase (MNXR648_i), EC 1.1.1.1, 1.1.1.6, 1.1.1.71, 1.1.1.78
   H(+) + NADH(2-) + acetaldehyde <-> ethanol + NAD(+)  (intracellular)
   Genes: MAE_21280 or MAE_49340

21. Ethanol:NADP+ oxidoreductase (MNXR649_i), EC 1.1.1.1, 1.1.1.184, 1.1.1.191, 1.1.1.2, 1.1.1.21, 1.1.1.215, 1.1.1.263, 1.1.1.265, 1.1.1.283, 1.1.1.71, 1.1.1.72, 1.1.1.79, 1.1.1.91
   H(+) + NADPH + acetaldehyde <-> ethanol + NADP(+)  (intracellular)
   Genes: MAE_21280 or MAE_49340

22. ethanol:cytochrome c oxidoreductase (MNXR59803_i), EC 1.1.2.8
   2 H(+) + 2 ferrocytochrome c + acetaldehyde <-> 2 ferricytochrome c + ethanol  (intracellular)
   Genes: MAE_21280 or MAE_49340

23. ethanol:cytochrome c oxidoreductase (MNXR61040_i), EC 1.1.2.7
   2 H(+) + 2 a reduced cytochrome cL + acetaldehyde <-> ethanol + 2 Cytochrome cL  (intracellular)
   Genes: MAE_21280 or MAE_49340

24. enzyme N6-(dihydrolipoyl)lysine:NAD+ oxidoreductase (MNXR60456_i), EC 1.8.1.4
   H(+) + NADH(2-) + Enzyme N6-(lipoyl)lysine <-> dihydrolipoylprotein + NAD(+)  (intracellular)
   Genes: MAE_50450 or MAE_05620 or MAE_44510 or MAE_59640

25. ATP:pyruvate 2-O-phosphotransferase (MNXR4545_i), EC 2.7.1.40
   pyruvate + ATP <-> H(+) + ADP + phosphoenolpyruvate  (intracellular)
   Genes: MAE_03940 or MAE_27980 or MAE_55440 or MAE_56740 or MAE_02620 or MAE_17590 or MAE_17610 or MetaCyc_GHO8_394_MONOMER or MetaCyc_GHO8_2817_MONOMER or MetaCyc_GHO8_5590_MONOMER

26. ITP:oxaloacetate carboxy-lyase (adding ITP; phosphoenolpyruvate-forming) (MNXR57656_i), EC 4.1.1.32, 4.1.1.49
   H(+) + CO(2) + phosphoenolpyruvate + IDP <-> ITP(3-) + oxaloacetate  (intracellular)
   Genes: MAE_06160 or MAE_38820

27. ATP:D-fructose-6-phosphate 1-phosphotransferase (MNXR39694_i), EC 2.7.1.11
   H(+) + D-fructofuranose 1,6-bisphosphate(4-) + ADP <-> ATP + beta-D-fructofuranose 6-phosphate(2-)  (intracellular)
   Genes: MAE_38160 or MAE_52710 or MAE_23860 or MAE_30020 or MetaCyc_GHO8_3844_MONOMER or MetaCyc_GHO8_5312_MONOMER

28. D-Fructose-1,6-bisphosphate 1-phosphohydrolase (MNXR39683_i), EC 3.1.3.11
   H2O + D-fructofuranose 1,6-bisphosphate(4-) <-> beta-D-fructofuranose 6-phosphate(2-) + phosphate  (intracellular)
   Genes: MAE_23860 or MAE_30020 or MAE_38160 or MAE_52710 or MetaCyc_GHO8_2400_MONOMER or MetaCyc_GHO8_3022_MONOMER

29. alpha-D-Glucose 6-phosphate ketol-isomerase (MNXR35757_i), EC 5.3.1.9
   beta-D-fructofuranose 6-phosphate(2-) <-> alpha-D-glucose 6-phosphate(2-)  (intracellular)
   Genes: MAE_16590 or MetaCyc_GHO8_1663_MONOMER

30. alpha-D-Glucose 1-phosphate 1,6-phosphomutase (MNXR34277_i), EC 5.4.2.10, 5.4.2.2, 5.4.2.5, 5.4.2.6, 5.4.2.8
   alpha-D-glucose 6-phosphate(2-) <-> alpha-D-glucose 1-phosphate(2-)  (intracellular)
   Genes: MAE_52320 or MetaCyc_GHO8_4464_MONOMER or MetaCyc_GHO8_5273_MONOMER

31. alpha-D-Glucose 6-phosphate ketol-isomerase (MNXR6501_i), EC 5.1.3.15, 5.3.1.9
   alpha-D-glucose 6-phosphate(2-) <-> beta-D-glucose 6-phosphate(2-)  (intracellular)
   Genes: MAE_16590

32. D-glucose-6-phosphate aldose-ketose-isomerase (MNXR31472_i), EC 5.3.1.9
   beta-D-fructofuranose 6-phosphate(2-) <-> beta-D-glucose 6-phosphate(2-)  (intracellular)
   Genes: MAE_16590 or MetaCyc_GHO8_1663_MONOMER

33. ATP:beta-D-glucose 6-phosphotransferase (MNXR5673_i), EC 2.7.1.1, 2.7.1.2
   H(+) + beta-D-glucose 6-phosphate(2-) + ADP <-> beta-D-glucose + ATP  (intracellular)
   Genes: MAE_18450 or MAE_27160 or MetaCyc_GHO8_1850_MONOMER or MetaCyc_GHO8_2734_MONOMER

34. Polyphosphate:D-glucose 6-phosphotransferase (MNXR14975_i), EC 2.7.1.63
   beta-D-glucose + an oligophosphate <-> an oligophosphate + beta-D-glucose 6-phosphate(2-)  (intracellular)
   Genes: MAE_18450 or MAE_27160

35. Polyphosphate:D-glucose 6-phosphotransferase (MNXR14977_i), EC 2.7.1.63
   an oligophosphate + alpha-D-glucose <-> an oligophosphate + alpha-D-glucose 6-phosphate(2-)  (intracellular)
   Genes: MAE_18450 or MAE_27160

36. ATP:alpha-D-glucose 6-phosphotransferase (MNXR14890_i), EC 2.7.1.1, 2.7.1.2
   H(+) + alpha-D-glucose 6-phosphate(2-) + ADP <-> ATP + alpha-D-glucose  (intracellular)
   Genes: MAE_18450 or MAE_27160

37. alpha-D-Glucose 6-phosphate phosphohydrolase (MNXR14892_i), EC 3.1.3.9
   H2O + alpha-D-glucose 6-phosphate(2-) <-> phosphate + alpha-D-glucose  (intracellular)
   Genes: MAE_18450 or MAE_27160

38. ADP:D-glucose 6-phosphotransferase (MNXR18584_i), EC 2.7.1.147
   H(+) + AMP + alpha-D-glucose 6-phosphate(2-) <-> ADP + alpha-D-glucose  (intracellular)
   Genes: MAE_18450 or MAE_27160

39. D-glucose 1-epimerase (MNXR6549_i), EC 5.1.3.3
   beta-D-glucose <-> alpha-D-glucose  (intracellular)
   Genes: MetaCyc_GHO8_3424_MONOMER

40. ADP:D-glucose 6-phosphotransferase (MNXR18585_i), EC 2.7.1.147
   H(+) + AMP + beta-D-glucose 6-phosphate(2-) <-> beta-D-glucose + ADP  (intracellular)
   Genes: MAE_18450 or MAE_27160

41. ADP:D-fructose-6-phosphate 1-phosphotransferase (MNXR39702_i), EC 2.7.1.146
   H(+) + AMP + D-fructofuranose 1,6-bisphosphate(4-) <-> ADP + beta-D-fructofuranose 6-phosphate(2-)  (intracellular)
   Genes: MAE_23860 or MAE_30020 or MAE_38160 or MAE_52710

42. 3-phospho-D-glycerate 1,2-phosphomutase (MNXR1775_i), EC 5.4.2.1, 5.4.2.4
   H(+) + 2,3-bisphosphonato-D-glycerate(5-) <-> 3-phosphonato-D-glyceroyl phosphate(4-)  (intracellular)
   Genes: MetaCyc_GHO8_3259_MONOMER